heme b biosynthesis II (oxygen-independent) in Phaeodactylum tricornutum
Subsystem of 16bestgem Phaeodactylum tricornutum, a genome-scale metabolic model of Phaeodactylum tricornutum. It holds 3 reactions and 8 genes.

reaction | equation | compartment | EC | gene rule | PMID
PROTOHEMEFERROCHELAT-RXN: Protoporphyrin ferro-lyase | protoheme + 2 H+ ⇌ protoporphyrin IX + Fe2+ | cytosol | - | (PHATRDRAFT_45357) or (PHATRDRAFT_49508) or (PHATR_3140) | -
UROGENDECARBOX-RXN: uroporphyrinogen decarboxylase | uroporphyrinogen-III + 4 H+ → coproporphyrinogen III + 4 CO2 | cytosol | - | (PHATRDRAFT_20757) or (PHATRDRAFT_19188) or (PHATRDRAFT_16140) or (PHATRDRAFT_51811) | -
HEMN-RXN: coproporphyrinogen-III:S-adenosyl-L-methionine | 2 S-adenosyl-L-methionine + coproporphyrinogen III → protoporphyrinogen IX + 2 CO2 + 2 L-methionine + 2 5'-deoxyadenosine | cytosol | - | PHATRDRAFT_43572 | -

Genes: PHATRDRAFT_43572, PHATRDRAFT_45357, PHATRDRAFT_49508, PHATR_3140, PHATRDRAFT_20757, PHATRDRAFT_19188, PHATRDRAFT_16140, PHATRDRAFT_51811